Path2Models BMID000000140747: Fatty acid elongation
Organism: Geobacter lovleyi (strain ATCC BAA-1151 / DSM 17278 / SZ)
1 reaction and 1 gene.
The model assigns no subsystems; reactions are grouped by the KEGG pathway of their KEGG reaction, so a group may be only a fragment of its pathway. Arrows are two-way because the pipeline did not curate directions.

1. (S)-Hydroxydecanoyl-CoA hydro-lyase, EC 4.2.1.17, 4.2.1.74
   H2O + trans-dec-2-enoyl-CoA <-> (S)-3-hydroxydecanoyl-CoA  (intracellular)
   Genes: MetaCyc_GH32_2950_MONOMER